Fructose and mannose metabolism in Streptococcus parasanguinis
Subsystem of 1318.0 (lanl/friendlyNets), a genome-scale metabolic model of Streptococcus parasanguinis. It holds 3 reactions and 4 genes.
The model file names no subsystems; reactions are grouped by the subsystem or pathway that their identifiers have in BiGG, VMH, KEGG or MetaCyc, so a group may be only a fragment of its pathway.

- L-Sorbose + Protein N-pros-phosphohistidine <-> L-Sorbose 1P + Protein histidine in the cytosol. Protein-N(pai)-phosphohistidine:sugar N(pai)-phosphotransferase (EC 2.7.1.69), encoded by WP_061455936.1.
- ATP + D-fructose-1-phosphate -> ADP + H+ + D-fructose-1,6-bisphosphate in the cytosol. ATP:D-fructose-1-phosphate 6-phosphotransferase (EC 2.7.1.56), encoded by WP_061455172.1 and WP_061455237.1.
- D-fructose-1-phosphate <-> D-Glyceraldehyde + Glycerone-phosphate in the cytosol. D-Fructose 1-phosphate D-glyceraldehyde-3-phosphate-lyase (EC 4.1.2.13), encoded by WP_061455644.1.